Citric Acid Cycle in an organism or community that the file does not name
Subsystem of AA6 (Toepfer-Lab/C7-maize-syncom), a genome-scale metabolic model of an organism or community that the file does not name. It holds 16 reactions and 22 genes.
The model file names no subsystems; reactions are grouped by the subsystem or pathway that their identifiers have in BiGG, VMH, KEGG or MetaCyc, so a group may be only a fragment of its pathway.

- CoA + S Succinyldihydrolipoamide => Dihydrolipoamide + Succinyl-CoA in the cytosol. Oxoglutarate dehydrogenase (dihydrolipoamide S-succinyltransferase) (EC 2.3.1.61), encoded by WP_079214485.1.
- ATP + CoA + Succinate <=> ADP + Phosphate + Succinyl-CoA in the cytosol. Succinyl-CoA synthetase (ADP-forming) (EC 6.2.1.5), encoded by WP_079216758.1 or (WP_079216758.1 and WP_079216759.1).
- Fumarate + Menaquinol 8 => Menaquinone 8 + Succinate in the cytosol. Fumarate reductase, encoded by WP_050467913.1 and WP_079214481.1.
- 2-Demethylmenaquinol 8 + Fumarate => 2-Demethylmenaquinone 8 + Succinate in the cytosol. Fumarate reductase (EC 1.3.99.1), encoded by WP_050467913.1 and WP_079214481.1.
- Fumarate + H2O <=> L-Malate in the cytosol. Fumarase (EC 4.2.1.2), encoded by WP_079218862.1 or WP_079218888.1.
- L-Malate + NAD+ <=> H+ + NADH + Oxaloacetate in the cytosol. Malate dehydrogenase (EC 1.1.1.299, 1.1.1.37), encoded by WP_079214477.1 or WP_122984492.1.
- Acetyl-CoA + H2O + Oxaloacetate => Citrate + CoA + H+ in the cytosol. Citrate synthase (EC 2.3.3.1, 2.3.3.16, 2.3.3.3), encoded by WP_079214483.1 or WP_079214883.1.
- Citrate <=> Isocitrate in the cytosol. Aconitate hydratase (EC 4.2.1.3), encoded by WP_079214474.1 or WP_079215009.1.
- Cis-Aconitate + H2O <=> Isocitrate in the cytosol. Aconitase (half-reaction B, Isocitrate hydro-lyase) (EC 4.2.1.3), encoded by WP_079214474.1.
- Isocitrate + NADP+ <=> 2-Oxoglutarate + CO2 + NADPH in the cytosol. Isocitrate dehydrogenase (NADP) (EC 1.1.1.42), encoded by WP_079215850.1 or WP_079215927.1 or WP_079219060.1.
- 2-Oxoglutarate + CoA + NAD+ => CO2 + NADH + Succinyl-CoA in the cytosol. 2-Oxogluterate dehydrogenase (EC 1.2.1.52, 1.2.4.2, 1.8.1.4, 2.3.1.61), encoded by (WP_079214484.1 and WP_079214485.1 and WP_079214486.1) or (WP_079214484.1 and WP_079214485.1 and WP_079215791.1).
- 2-Oxoglutarate + H+ => CO2 + Succinic semialdehyde in the cytosol. 2 oxoglutarate decarboxylase (EC 4.1.1.71), encoded by WP_079219175.1.
- Citrate <=> Cis-Aconitate + H2O in the cytosol. Aconitase (half-reaction A, Citrate hydro-lyase) (EC 4.2.1.3), encoded by WP_079214474.1.
- Citrate => Acetate + Oxaloacetate in the cytosol. Citrate lyase (EC 4.1.3.6), encoded by WP_079214561.1.
- L-Malate + Ubiquinone-8 => Oxaloacetate + Ubiquinol-8 in the cytosol. Malate dehydrogenase (ubiquinone 8 as acceptor), encoded by WP_079218028.1.
- FADH2 + Fumarate => FAD + Succinate in the cytosol. Succinate dehydrogenase (EC 1.3.5.1), encoded by WP_050467913.1 and WP_079214481.1.